AGORA 1.03 Bifidobacterium thermacidophilum subsp. thermacidophilum DSM 15837: CoA synthesis
Organism: Bifidobacterium thermacidophilum subsp. thermacidophilum DSM 15837
10 reactions and 8 genes.

reaction | equation | compartment | EC | gene rule | PMID
acyl-carrier protein synthase | apoprotein + CoA → acyl carrier protein + H+ + adenosine 3,5-bismonophosphate(4-) | cytosol | 2.7.8.7 | g.239981.CDS.349 | -
Pantothenate Kinase | ATP + (R)-Pantothenate → D-4-Phosphopantothenate + ADP + H+ | cytosol | 2.7.1.33 | g.239981.CDS.852 | -
Phosphopantothenate-Cysteine Ligase | D-4-Phosphopantothenate + ATP + L-cysteine → N-((R)-4-Phosphopantothenoyl)-L-cysteine + AMP + H+ + Diphosphate | cytosol | 6.3.2, 6.3.2.5 | g.239981.CDS.672 | -
Phosphopantothenoylcysteine Decarboxylase | N-((R)-4-Phosphopantothenoyl)-L-cysteine + H+ → CO2 + Pantetheine 4-phosphate | cytosol | 4.1.1.36 | g.239981.CDS.672 and g.239981.CDS.672 | -
Phosphopantetheine Adenylyltransferase (Ec 2.7.7.3) | ATP + H+ + Pantetheine 4-phosphate → Dephospho-CoA + Diphosphate | cytosol | - | g.239981.CDS.1283 | -
Dephospho Coenzyme A Kinase | ATP + Dephospho-CoA → ADP + CoA + H+ | cytosol | 2.7.1.24 | g.239981.CDS.212 | -
(R)-4-Phosphopantothenate:L-Cysteine Ligase Ec:6.3.2.5 | D-4-Phosphopantothenate + CTP + L-cysteine → N-((R)-4-Phosphopantothenoyl)-L-cysteine + CMP + H+ + Diphosphate | cytosol | - | g.239981.CDS.672 | -
2 dehydropantoate formaldehyde lyase 3 methyl 2 oxobutanoate forming | 2-Dehydropantoate ⇌ 3-methyl-2-oxobutanoate + formaldehyde | cytosol | - | g.239981.CDS.1419 | -
3-methyl-2-oxobutanoate hydroxymethyltransferase | 3-methyl-2-oxobutanoate + H2O + 5,10-Methylenetetrahydrofolate → 2-Dehydropantoate + 5,6,7,8-Tetrahydrofolate | cytosol | 2.1.2.11 | g.239981.CDS.1419 | -
2 dehydropantoate 2 reductase | 2-Dehydropantoate + H+ + NADPH ⇌ NADP+ + (R)-Pantoate | cytosol | - | g.239981.CDS.1484 or g.239981.CDS.268 or g.239981.CDS.268 | -